pyruvate fermentation to (R)-acetoin II in an organism or community that the file does not name
Subsystem of bsubtilis (hollowjellyfish0405/GEM-Analysis-gapseq-AlphaGEM-Zebrafish), a genome-scale metabolic model of an organism or community that the file does not name. It holds 9 reactions and 9 genes.

1. pyruvate:pyruvate acetaldehydetransferase (decarboxylating), EC 2.2.1.6, 4.1.3.18
   H+ + 2 Pyruvate → CO2 + ALCTT  (cytosol)
   Genes: (sp_P37251_P37251 or sp_P96591_P96591 or sp_Q04789_Q04789) and sp_P37252_P37252

2. 2-Acetolactate carboxy-lyase, EC 4.1.1.5
   H+ + ALCTT → CO2 + ACTN  (cytosol)
   Genes: sp_Q04777_Q04777

3. 2-Acetolactate pyruvate-lyase (carboxylating), EC 2.2.1.6, 4.1.3.18
   ALCTT + TPP ⇌ Pyruvate + 2-Hydroxyethyl-ThPP  (cytosol)
   Genes: (sp_P37251_P37251 or sp_P96591_P96591 or sp_Q04789_Q04789) and sp_P37252_P37252

4. pyruvate:thiamin diphosphate acetaldehydetransferase (decarboxylating), EC 1.2.4.1
   H+ + Pyruvate + TPP → CO2 + 2-Hydroxyethyl-ThPP  (cytosol)
   Genes: (sp_O31404_O31404 or sp_P37251_P37251 or sp_P96591_P96591 or sp_Q04789_Q04789) and (sp_O34591_O34591 or sp_P21882_P21882 or sp_P37252_P37252 or sp_P37941_P37941)

5. (S)-2-Aceto-2-hydroxybutanoate pyruvate-lyase (carboxylating), EC 2.2.1.6, 4.1.3.18
   2-Hydroxyethyl-ThPP + 2-Oxobutyrate ⇌ TPP + 2-Aceto-2-hydroxybutanoate  (cytosol)
   Genes: (sp_P37251_P37251 or sp_P96591_P96591 or sp_Q04789_Q04789) and sp_P37252_P37252

6. (S)-2-Acetolactate pyruvate-lyase (carboxylating), EC 2.2.1.6, 4.1.3.18
   TPP + (2S)-2-hydroxy-2-methyl-3-oxobutanoate ⇌ Pyruvate + 2-Hydroxyethyl-ThPP  (cytosol)
   Genes: (sp_P37251_P37251 or sp_P96591_P96591 or sp_Q04789_Q04789) and sp_P37252_P37252

7. pyruvate:2-oxobutanoate acetaldehydetransferase (decarboxylating), EC 2.2.1.6, 4.1.3.18
   H+ + Pyruvate + 2-Oxobutyrate → CO2 + 2-Aceto-2-hydroxybutanoate  (cytosol)
   Genes: (sp_P37251_P37251 or sp_P96591_P96591 or sp_Q04789_Q04789) and sp_P37252_P37252

8. pyruvate:pyruvate acetaldehydetransferase (decarboxylating), EC 2.2.1.6, 4.1.3.18
   H+ + 2 Pyruvate → CO2 + (2S)-2-hydroxy-2-methyl-3-oxobutanoate  (cytosol)
   Genes: (sp_P37251_P37251 or sp_P96591_P96591 or sp_Q04789_Q04789) and sp_P37252_P37252

9. (S)-2-Hydroxy-2-methyl-3-oxobutanoate carboxy-lyase, EC 4.1.1.5
   H+ + (2S)-2-hydroxy-2-methyl-3-oxobutanoate → CO2 + (-)-acetoin  (cytosol)
   Genes: sp_Q04777_Q04777